Fatty acid biosynthesis in an organism or community that the file does not name
Subsystem of iQY1018 (faepimnipa/GEMs_bacteria), a genome-scale metabolic model of an organism or community that the file does not name. It holds 33 reactions and 27 genes.
The model file names no subsystems; reactions are grouped by the subsystem or pathway that their identifiers have in BiGG, VMH, KEGG or MetaCyc, so a group may be only a fragment of its pathway.

1. (3R)-3-Hydroxybutanoyl-[acyl-carrier-protein] hydro-lyase (rxn05334), EC 4.2.1.61
   (R)-3-Hydroxyoctanoyl-[acyl-carrier protein] → H2O + (2E)-Octenoyl-[acp]  (cytosol)
   Genes: PST_1893 or PST_1548 or PST_3211 or PST_0621 or PST_1548

2. Octanoyl-[acyl-carrier protein]:malonyl-CoA (rxn05325), EC 1.3.1.9, 2.3.1.86
   NADH + H+ + (2E)-Octenoyl-[acp] → NAD + Octanoyl-ACP  (cytosol)
   Genes: PST_2262 or PST_0688

3. Octanoyl-[acyl-carrier protein]:malonyl-[acyl-carrier-protein] (rxn05343), EC 2.3.1.179, 2.3.1.180, 2.3.1.41
   Octanoyl-ACP + Malonyl-acyl-carrierprotein- → CO2 + 3-oxodecanoyl-acp + ACP  (cytosol)
   Genes: (PST_2842 and PST_2620) or PST_1892

4. (3R)-3-Hydroxydecanoyl-[acyl-carrier-protein]:NADP+ oxidoreductase (rxn05338), EC 2.3.1.86
   NADP + (R)-3-Hydroxydecanoyl-[acyl-carrier protein] ⇌ NADPH + H+ + 3-oxodecanoyl-acp  (cytosol)
   Genes: PST_2622 or PST_3149 or PST_2000 or PST_3895

5. hexadecanoyl-ACP:[acyl-carrier-protein] transferase (rxn05458)
   CoA + hexadecanoyl-acp ⇌ Palmitoyl-CoA + ACP  (cytosol)
   Genes: PST_2623

6. malonyl-ACP:[acyl-carrier-protein] transferase (rxn05465), EC 2.3.1.86
   Malonyl-CoA + ACP + H+ ⇌ CoA + Malonyl-acyl-carrierprotein-  (cytosol)
   Genes: PST_2623 or PST_0621 or PST_4114 or PST_3211

7. butyryl-[acyl-carrier protein]:malonyl-[acyl-carrier-protein] (rxn05346), EC 2.3.1.179, 2.3.1.180, 2.3.1.41
   Butyryl-ACP + Malonyl-acyl-carrierprotein- → CO2 + 3-Oxohexanoyl-[acp] + ACP  (cytosol)
   Genes: (PST_2842 and PST_2620) or PST_1892

8. (3R)-3-Hydroxyhexanoyl-[acyl-carrier-protein]:NADP+ oxidoreductase (rxn05337), EC 2.3.1.86
   NADP + D-3-Hydroxyhexanoyl-[acp] ⇌ NADPH + H+ + 3-Oxohexanoyl-[acp]  (cytosol)
   Genes: PST_2622 or PST_3149 or PST_2000 or PST_3895

9. acetyl-CoA:[acyl-carrier-protein] S-acetyltransferase (rxn05349), EC 2.3.1.86
   Acetyl-CoA + ACP ⇌ CoA + Acetyl-ACP  (cytosol)
   Genes: (PST_2842 and PST_2620) or PST_1892

10. Acyl-[acyl-carrier-protein]:malonyl-[acyl-carrier-protein] (rxn05347), EC 2.3.1.86
   Malonyl-acyl-carrierprotein- + Acetyl-ACP → CO2 + Acetoacetyl-ACP + ACP  (cytosol)
   Genes: (PST_2842 and PST_2620) or PST_1892

11. (3R)-3-Hydroxybutanoyl-[acyl-carrier protein]:NADP+ oxidoreductase (rxn05339), EC 2.3.1.86
   NADP + (R)-3-Hydroxybutanoyl-[acyl-carrier protein] ⇌ NADPH + Acetoacetyl-ACP  (cytosol)
   Genes: PST_2622 or PST_3149 or PST_2000 or PST_3895

12. hexanoyl-[acyl-carrier protein]:malonyl-[acyl-carrier-protein] (rxn05350), EC 2.3.1.179, 2.3.1.180, 2.3.1.41
   H+ + Hexanoyl-ACP + Malonyl-acyl-carrierprotein- → CO2 + 3-oxooctanoyl-acp + ACP  (cytosol)
   Genes: (PST_2842 and PST_2620) or PST_1892

13. (3R)-3-Hydroxyoctanoyl-[acyl-carrier-protein]:NADP+ oxidoreductase (rxn05341), EC 2.3.1.86
   NADP + (R)-3-Hydroxyoctanoyl-[acyl-carrier protein] ⇌ NADPH + H+ + 3-oxooctanoyl-acp  (cytosol)
   Genes: PST_2622 or PST_3149 or PST_2000 or PST_3895

14. dodecanoyl-[acyl-carrier-protein]:malonyl-[acyl-carrier-protein] (rxn05345), EC 2.3.1.179, 2.3.1.180, 2.3.1.41
   Dodecanoyl-ACP + Malonyl-acyl-carrierprotein- → CO2 + 3-oxotetradecanoyl-acp + ACP  (cytosol)
   Genes: (PST_2842 and PST_2620) or PST_1892

15. (3R)-3-Hydroxytetradecanoyl-[acyl-carrier-protein]:NADP+ (rxn05342), EC 2.3.1.86
   NADP + HMA ⇌ NADPH + 3-oxotetradecanoyl-acp  (cytosol)
   Genes: PST_2622 or PST_3149 or PST_2000 or PST_3895

16. Decanoyl-[acyl-carrier protein]:malonyl-[acyl-carrier-protein] (rxn05348), EC 2.3.1.179, 2.3.1.180, 2.3.1.41
   Decanoyl-ACP + Malonyl-acyl-carrierprotein- → CO2 + 3-oxododecanoyl-acp + ACP  (cytosol)
   Genes: (PST_2842 and PST_2620) or PST_1892

17. (3R)-3-Hydroxydodecanoyl-[acyl-carrier-protein]:NADP+ oxidoreductase (rxn05340), EC 2.3.1.86
   NADP + D-3-Hydroxydodecanoyl-[acp] ⇌ NADPH + H+ + 3-oxododecanoyl-acp  (cytosol)
   Genes: PST_2622 or PST_3149 or PST_2000 or PST_3895

18. Tetradecanoyl-[acyl-carrier protein]:malonyl-[acyl-carrier-protein] (rxn05344), EC 2.3.1.179, 2.3.1.180, 2.3.1.41
   Myristoyl-ACP + Malonyl-acyl-carrierprotein- → CO2 + 3-oxohexadecanoyl-acp + ACP  (cytosol)
   Genes: (PST_2842 and PST_2620) or PST_1892

19. (3R)-3-Hydroxypalmitoyl-[acyl-carrier-protein]:NADP+ oxidoreductase (rxn05336), EC 2.3.1.86
   NADP + R-3-hydroxypalmitoyl-acyl-carrierprotein- ⇌ NADPH + H+ + 3-oxohexadecanoyl-acp  (cytosol)
   Genes: PST_2622 or PST_3149 or PST_2000 or PST_3895

20. (3R)-3-Hydroxybutanoyl-[acyl-carrier-protein] hydro-lyase (rxn05330), EC 4.2.1.59
   D-3-Hydroxyhexanoyl-[acp] → (2E)-Hexenoyl-[acp]  (cytosol)
   Genes: PST_1893 or PST_1548

21. Hexanoyl-[acyl-carrier protein]:malonyl-CoA (rxn05326), EC 1.3.1.9, 2.3.1.86
   NADH + H+ + (2E)-Hexenoyl-[acp] → NAD + Hexanoyl-ACP  (cytosol)
   Genes: PST_2262 or PST_0688

22. (3R)-3-Hydroxybutanoyl-[acyl-carrier-protein] hydro-lyase (rxn05329), EC 4.2.1.59
   (R)-3-Hydroxybutanoyl-[acyl-carrier protein] → H2O + But-2-enoyl-[acyl-carrier protein]  (cytosol)
   Genes: PST_1893 or PST_1548

23. Butyryl-[acyl-carrier protein]:malonyl-CoA (rxn05322), EC 1.3.1.9, 2.3.1.86
   NADH + 2 H+ + But-2-enoyl-[acyl-carrier protein] → NAD + Butyryl-ACP  (cytosol)
   Genes: PST_2262 or PST_0688

24. (3R)-3-Hydroxybutanoyl-[acyl-carrier-protein] hydro-lyase (rxn05333), EC 4.2.1.61
   (R)-3-Hydroxydecanoyl-[acyl-carrier protein] → H2O + (2E)-Decenoyl-[acp]  (cytosol)
   Genes: PST_1893 or PST_1548

25. Decanoyl-[acyl-carrier protein]:malonyl-CoA (rxn05327), EC 1.3.1.9, 2.3.1.86
   NADH + H+ + (2E)-Decenoyl-[acp] → NAD + Decanoyl-ACP  (cytosol)
   Genes: PST_2262 or PST_0688

26. (3R)-3-Hydroxypalmitoyl-[acyl-carrier-protein] hydro-lyase (rxn05332), EC 4.2.1.61
   R-3-hydroxypalmitoyl-acyl-carrierprotein- → H2O + (2E)-Hexadecenoyl-[acp]  (cytosol)
   Genes: PST_1893 or PST_1548

27. Hexadecanoyl-[acyl-carrier protein]:malonyl-CoA (rxn05328), EC 1.3.1.9, 2.3.1.86
   NADH + H+ + (2E)-Hexadecenoyl-[acp] → NAD + hexadecanoyl-acp  (cytosol)
   Genes: PST_2262 or PST_0688

28. Dodecanoyl-[acyl-carrier protein]:malonyl-CoA (rxn05324), EC 1.3.1.9, 2.3.1.86
   NADH + H+ + (2E)-Dodecenoyl-[acp] → NAD + Dodecanoyl-ACP  (cytosol)
   Genes: PST_2262 or PST_0688

29. Tetradecanoyl-[acyl-carrier protein]:malonyl-CoA (rxn05323), EC 1.3.1.9, 2.3.1.86
   NADH + H+ + (2E)-Tetradecenoyl-[acp] → NAD + Myristoyl-ACP  (cytosol)
   Genes: PST_2262 or PST_0688

30. Acetyl-CoA:carbon-dioxide ligase (ADP-forming) (rxn00533), EC 6.4.1.2
   ATP + Acetyl-CoA + H2CO3 ⇌ ADP + Phosphate + H+ + Malonyl-CoA  (cytosol)
   Genes: PST_3160

31. Palmitate:CoA ligase (AMP-forming) (rxn00947), EC 6.2.1.3
   ATP + CoA + Palmitate → H+ + PPi + AMP + Palmitoyl-CoA  (cytosol)
   Genes: PST_0910 or PST_3211 or PST_0604 or PST_2960 or PST_0199 or PST_0623 or PST_0106 or PST_2961 or PST_0106

32. Acetyl-CoA:carbon-dioxide ligase (ADP-forming) (rxn06673), EC 6.4.1.2
   Acetyl-CoA + Carboxybiotin-carboxyl-carrier protein → Malonyl-CoA + Holo-[carboxylase]  (cytosol)
   Genes: PST_1780 and PST_1553

33. biotin-carboxyl-carrier-protein:carbon-dioxide ligase (ADP-forming) (rxn06672), EC 6.4.1.1
   ATP + H2CO3 + Holo-[carboxylase] ⇌ ADP + Phosphate + H+ + Carboxybiotin-carboxyl-carrier protein  (cytosol)
   Genes: PST_3273 and PST_3274

Genes: PST_1893, PST_1548, PST_3211, PST_0621, PST_2262, PST_0688, PST_2622, PST_3149, PST_2000, PST_3895, PST_2842, PST_2620, PST_1892, PST_2623, PST_4114, PST_3160, PST_1780, PST_1553, PST_0910, PST_0604, PST_2960, PST_0199, PST_0623, PST_0106, PST_2961, PST_3273, PST_3274